One subsystem of 1950698.0 (lanl/friendlyNets), a genome-scale metabolic model of Bacteroidales bacterium UBA6428: 11 reactions and 2 genes.
The model file names no subsystems; reactions are grouped by the subsystem or pathway that their identifiers have in BiGG, VMH, KEGG or MetaCyc, so a group may be only a fragment of its pathway.

reaction | equation | compartment | EC | gene rule | PMID
(S)-3-Hydroxyhexadecanoyl-CoA:NAD+ oxidoreductase | NAD + (S)-3-Hydroxyhexadecanoyl-CoA <-> NADH + 3-Oxopalmitoyl-CoA + H+ | cytosol | 1.1.1.211, 1.1.1.35 | MDA3822263.1 | -
myristoyl-CoA:acetylCoA C-myristoyltransferase | Myristoyl-CoA + Acetyl-CoA <-> CoA + 3-Oxopalmitoyl-CoA | cytosol | 2.3.1.155, 2.3.1.16 | MDA3822261.1 | -
Hexanoyl-CoA:acetyl-CoA C-acyltransferase | Hexanoyl-CoA + Acetyl-CoA <-> 3-Oxooctanoyl-CoA + CoA | cytosol | 2.3.1.16 | MDA3822261.1 | -
(S)-Hydroxyoctanoyl-CoA:NAD+ oxidoreductase | (S)-Hydroxyoctanoyl-CoA + NAD <-> NADH + H+ + 3-Oxooctanoyl-CoA | cytosol | 1.1.1.211, 1.1.1.35 | MDA3822263.1 | -
(S)-3-Hydroxytetradecanoyl-CoA:NAD+ oxidoreductase | (S)-3-Hydroxytetradecanoyl-CoA + NAD <-> 3-Oxotetradecanoyl-CoA + NADH + H+ | cytosol | 1.1.1.211, 1.1.1.35 | MDA3822263.1 | -
(S)-Hydroxydecanoyl-CoA:NAD+ oxidoreductase | (S)-Hydroxydecanoyl-CoA + NAD <-> 3-Oxodecanoyl-CoA + NADH + H+ | cytosol | 1.1.1.211, 1.1.1.35 | MDA3822263.1 | -
Octanoyl-CoA:acetyl-CoA C-acyltransferase | Acetyl-CoA + Octanoyl-CoA <-> CoA + 3-Oxodecanoyl-CoA | cytosol | 2.3.1.16 | MDA3822261.1 | -
Decanoyl-CoA:acetyl-CoA C-acyltransferase | Acetyl-CoA + Decanoyl-CoA <-> 3-Oxododecanoyl-CoA + CoA | cytosol | 2.3.1.16 | MDA3822261.1 | -
(S)-3-Hydroxydodecanoyl-CoA:NAD+ oxidoreductase | (S)-3-Hydroxydodecanoyl-CoA + NAD <-> NADH + H+ + 3-Oxododecanoyl-CoA | cytosol | 1.1.1.211, 1.1.1.35 | MDA3822263.1 | -
(S)-Hydroxyhexanoyl-CoA:NAD+ oxidoreductase | (S)-Hydroxyhexanoyl-CoA + NAD <-> 3-Oxohexanoyl-CoA + NADH + H+ | cytosol | 1.1.1.211, 1.1.1.35 | MDA3822263.1 | -
butanoyl-CoA:acetyl-CoA C-butanoyltransferase | Acetyl-CoA + Butyryl-CoA <-> CoA + 3-Oxohexanoyl-CoA | cytosol | 2.3.1.16, 2.3.1.9 | MDA3822261.1 | -

Genes: MDA3822263.1, MDA3822261.1

Subsystem: Fatty acid elongation